bin_197 (David-Lee86/min-com-choc): preQ0 biosynthesis
Organism: an organism or community that the file does not name
4 reactions and 2 genes.

reaction | equation | compartment | EC | gene rule | PMID
GTP-CYCLOHYDRO-I-RXN: GTP 7,8-8,9-dihydrolase | GTP + H2O => H+ + formate + 7,8-dihydroneopterin 3'-triphosphate | cytosol | - | bin_197_contig7_692934_693503_- | -
RXN0-5507: 6-carboxytetrahydropterin synthase | 7,8-dihydroneopterin 3'-triphosphate + H2O => 6-carboxy-5,6,7,8-tetrahydropterin + acetaldehyde + triphosphate + 2 H+ | cytosol | - | bin_197_contig2_457922_458113_- | -
RXN0-6575: 7-carboxy-7-deazaguanine synthase | H+ + 6-carboxy-5,6,7,8-tetrahydropterin => 7-carboxy-7-deazaguanine + ammonium | cytosol | - | - | -
RXN-12093: 7-carboxy-7-carbaguanine:ammonia ligase (ADP-forming) | 7-carboxy-7-deazaguanine + ammonium + ATP => H+ + preQ0 + ADP + phosphate + H2O | cytosol | - | - | -

Genes: bin_197_contig2_457922_458113_-, bin_197_contig7_692934_693503_-